Pentose and glucuronate interconversions - Metallosphaera sedula Ron 12/II
KEGG pathway mpru00040
Organism: Metallosphaera sedula Ron 12/II (Prokaryotes > Archaea > Thermoproteota > Metallosphaera)
Genes are placed on KEGG's reference pathway by orthology. The organism may not use every step.
Class: Metabolism > Carbohydrate metabolism

## Reactions
* UDP-glucose <=> UDP-glucuronate. UDP-glucose + H2O + 2 NAD+ <=> UDP-glucuronate + 2 NADH + 2 H+ (R00286, EC 1.1.1.22). Catalysed by UDPglucose 6-dehydrogenase: DFR88_09155.
* Xylitol <=> D-Xylulose. Xylitol + NAD+ <=> D-Xylulose + NADH + H+ (R01896, EC 1.1.1.14). Catalysed by L-iditol 2-dehydrogenase: DFR88_05640.
* D-Glucose 1-phosphate => UDP-glucose. UTP + D-Glucose 1-phosphate <=> Diphosphate + UDP-glucose (R00289, EC 2.7.7.9). Catalysed by UTP--glucose-1-phosphate uridylyltransferase: DFR88_09150.
* D-Ribulose 1-phosphate <=> Glycerone phosphate + Glycolaldehyde (R12696, EC 4.1.2.17). Catalysed by L-fuculose-phosphate aldolase: DFR88_01905.
